Organism: Helicobacter cinaedi CCUG 18818 = ATCC BAA-847
Category: Metabolite Pathway / Metabolic
Propagated by homology from SMP0001750

Description:
Dihydrofolic acid, a product of the folate biosynthesis pathway, can be metabolized by multiple enzymes. Dihydrofolic acid can be reduced by a NADP-driven dihydrofolate reductase resulting in a NADPH, hydrogen ion and folic acid. Dihydrofolic acid can also be reduced by an NADPH-driven dihydrofolate reductase resulting in a NADP and a tetrahydrofolic acid. Folic acid can also produce a tetrahydrofolic acid through a NADPH-driven dihydrofolate reductase. Dihydrofolic acid also interacts with 5-thymidylic acid through a thymidylate synthase resulting in the release of dUMP and 5,10-methylene-THF Tetrahydrofolic acid can be converted into 5,10-methylene-THF through two different reversible reactions. Tetrahydrofolic acid interacts with a S-Aminomethyldihydrolipoylprotein through a aminomethyltransferase resulting in the release of ammonia, a dihydrolipoylprotein and 5,10-Methylene-THF Tetrahydrofolic acid interacts with L-serine through a glycine hydroxymethyltransferase resulting in a glycine, water and 5,10-Methylene-THF. The compound 5,10-methylene-THF reacts with an NADPH dependent methylenetetrahydrofolate reductase [NAD(P)H] resulting in NADP and 5-Methyltetrahydrofolic acid. This compound interacts with homocysteine through a methionine synthase resulting in L-methionine and tetrahydrofolic acid. Tetrahydrofolic acid can be metabolized into 10-formyltetrahydrofolate through 4 different enzymes: 1.- Tetrahydrofolic acid interacts with FAICAR through a phosphoribosylaminoimidazolecarboxamide formyltransferase resulting in a 1-(5'-Phosphoribosyl)-5-amino-4-imidazolecarboxamide and a 10-formyltetrahydrofolate 2.-Tetrahydrofolic acid interacts with 5'-Phosphoribosyl-N-formylglycinamide through a phosphoribosylglycinamide formyltransferase 2 resulting in a Glycineamideribotide and a 10-formyltetrahydrofolate 3.-Tetrahydrofolic acid interacts with Formic acid through a formyltetrahydrofolate hydrolase resulting in water and a 10-formyltetrahydrofolate 4.-Tetrahydrofolic acid interacts with N-formylmethionyl-tRNA(fMet) through a 10-formyltetrahydrofolate:L-methionyl-tRNA(fMet) N-formyltransferase resulting in a L-methionyl-tRNA(Met) and a 10-formyltetrahydrofolate 10-formyltetrahydrofolate can interact with a hydrogen ion through a bifunctional 5,10-methylene-tetrahydrofolate dehydrogenase resulting in water and 5,10-methenyltetrahydrofolic acid. Tetrahydrofolic acid can be metabolized into 5,10-methenyltetrahydrofolic acid by reacting with a 5'-phosphoribosyl-a-N-formylglycineamidine through a phosphoribosylglycinamide formyltransferase 2 resulting in water, glycineamideribotide and 5,10-methenyltetrahydrofolic acid. The latter compound can either interact with water through an aminomethyltransferase resulting in a N5-Formyl-THF, or it can interact with a NADPH driven bifunctional 5,10-methylene-tetrahydrofolate dehydrogenase resulting in a NADP and 5,10-Methylene THF.

Pathway: One Carbon Pool by Folate (SMP0646637)